One subsystem of KBase model GCF_000063505.1, a genome-scale metabolic model of Synechococcus sp. WH 7803: 6 reactions and 4 genes.
The model file names no subsystems; reactions are grouped by the subsystem or pathway that their identifiers have in BiGG, VMH, KEGG or MetaCyc, so a group may be only a fragment of its pathway.

1. (S)-malate hydro-lyase (fumarate-forming), EC 4.2.1.2
   L-Malate ⇌ H2O + Fumarate  (cytosol)
   Genes: SYNWH7803_RS10075

2. Isocitrate:NADP+ oxidoreductase (decarboxylating), EC 1.1.1.42
   NADP + Isocitrate ⇌ NADPH + H+ + Oxalosuccinate  (cytosol)
   Genes: SYNWH7803_RS01055

3. oxalosuccinate carboxy-lyase (2-oxoglutarate-forming), EC 1.1.1.42, 4.1.1.-
   H+ + Oxalosuccinate → CO2 + 2-Oxoglutarate  (cytosol)
   Genes: SYNWH7803_RS01055

4. isocitrate hydro-lyase (cis-aconitate-forming), EC 4.2.1.3
   Isocitrate ⇌ H2O + cis-Aconitate  (cytosol)
   Genes: SYNWH7803_RS12400

5. citrate hydro-lyase (cis-aconitate-forming), EC 4.2.1.3, 4.2.1.4
   Citrate ⇌ H2O + cis-Aconitate  (cytosol)
   Genes: SYNWH7803_RS12400

6. acetyl-CoA:oxaloacetate C-acetyltransferase (thioester-hydrolysing), EC 2.3.3.1, 2.3.3.16, 2.3.3.3
   H2O + Acetyl-CoA + Oxaloacetate → CoA + H+ + Citrate  (cytosol)
   Genes: SYNWH7803_RS11335

Subsystem: Citrate cycle (TCA cycle)